Cardiolipin Biosynthesis CL(16:1(9Z)/22:5(4Z,7Z,10Z,13Z,16Z)/14:0/22:5(7Z,10Z,13Z,16Z,19Z)) (SMP0211358)

Organism: Homo sapiens
Category: Metabolite Pathway / Metabolic

Summary:
Cardiolipin (CL) is an important component of the inner mitochondrial membrane where it constitutes about 20% of the total lipid composition. It is essential for the optimal function of numerous enzymes that are involved in mitochondrial energy metabolism (Wikipedia). Cardiolipin biosynthesis occurs mainly in the mitochondria, but there also exists an alternative synthesis route for CDP-diacylglycerol that takes place in the endoplasmic reticulum. This second route may supplement this pathway. All membrane-localized enzymes are coloured dark green in the image. First, dihydroxyacetone phosphate (or glycerone phosphate) from glycolysis is used by the cytosolic enzyme glycerol-3-phosphate dehydrogenase [NAD(+)] to synthesize sn-glycerol 3-phosphate. Second, the mitochondrial outer membrane enzyme glycerol-3-phosphate acyltransferase esterifies an acyl-group to the sn-1 position of sn-glycerol 3-phosphate to form 1-acyl-sn-glycerol 3-phosphate (lysophosphatidic acid or LPA). Third, the enzyme 1-acyl-sn-glycerol-3-phosphate acyltransferase converts LPA into phosphatidic acid (PA or 1,2-diacyl-sn-glycerol 3-phosphate) by esterifying an acyl-group to the sn-2 position of the glycerol backbone. PA is then transferred to the inner mitochondrial membrane to continue cardiolipin synthesis. Fourth, magnesium-dependent phosphatidate cytidylyltransferase catalyzes the conversion of PA into CDP-diacylglycerol. Fifth, CDP-diacylglycerol--glycerol-3-phosphate 3-phosphatidyltransferase synthesizes phosphatidylglycerophosphate (PGP). Sixth, phosphatidylglycerophosphatase and protein-tyrosine phosphatase dephosphorylates PGP to form phosphatidylglycerol (PG). Last, cardiolipin synthase catalyzes the synthesis of cardiolipin by transferring a phosphatidyl group from a second CDP-diacylglycerol to PG. It requires a divalent metal cation cofactor.

Proteins:
Glycerol-3-phosphate dehydrogenase [NAD(+)], cytoplasmic (GPD1, P21695); 1-Acyl-sn-glycerol-3-phosphate acyltransferase epsilon (AGPAT5, Q9NUQ2); Phosphatidate cytidylyltransferase 2 (CDS2, O95674); CDP-diacylglycerol--glycerol-3-phosphate 3-phosphatidyltransferase, mitochondrial (PGS1, Q32NB8); Phosphatidylglycerophosphatase and protein-tyrosine phosphatase 1 (PTPMT1, Q8WUK0); Cardiolipin synthase (CRLS1, Q9UJA2); Glycerol-3-phosphate acyltransferase

Genes in the diagram:
GPAM

Metabolites:
CDP-DG(16:1(9Z)/22:5(4Z,7Z,10Z,13Z,16Z)); Coenzyme A; Cytidine monophosphate; Cytidine triphosphate; Dihydroxyacetone phosphate; Glycerol 3-phosphate; Hydrogen Ion; LysoPA(16:1(9Z)/0:0); NAD; NADH; Osbondoyl-CoA; PA(16:1(9Z)/22:5(4Z,7Z,10Z,13Z,16Z)); PG(16:0/16:0); PGP(16:1(9Z)/22:5(4Z,7Z,10Z,13Z,16Z)); Phosphate; Pyrophosphate; Water

Reactions among these elements:
1. Dihydroxyacetone phosphate + NADH => Glycerol 3-phosphate + NAD; enzyme: Glycerol-3-phosphate dehydrogenase [NAD(+)], cytoplasmic (GPD1)
2. LysoPA(16:1(9Z)/0:0) + Osbondoyl-CoA => PA(16:1(9Z)/22:5(4Z,7Z,10Z,13Z,16Z)) + Coenzyme A; enzyme: 1-Acyl-sn-glycerol-3-phosphate acyltransferase epsilon (AGPAT5)
3. Cytidine triphosphate + PA(16:1(9Z)/22:5(4Z,7Z,10Z,13Z,16Z)) => Pyrophosphate + CDP-DG(16:1(9Z)/22:5(4Z,7Z,10Z,13Z,16Z)); enzyme: Phosphatidate cytidylyltransferase 2 (CDS2)
4. CDP-DG(16:1(9Z)/22:5(4Z,7Z,10Z,13Z,16Z)) + Glycerol 3-phosphate => PGP(16:1(9Z)/22:5(4Z,7Z,10Z,13Z,16Z)) + Cytidine monophosphate; enzyme: CDP-diacylglycerol--glycerol-3-phosphate 3-phosphatidyltransferase, mitochondrial (PGS1)

References:
PMID 16678169, PMID 21173190, PMID 22409430, PMID 18238778, PMID 16460752, PMID 24549054, PMID 7772607, PMID 14702039, PMID 17974005